One subsystem of SGB_006 (petemeng/metagenomics-best-practices), a genome-scale metabolic model of an organism or community that the file does not name: 6 reactions and 5 genes.

- H+ + Pyruvate + Glyceraldehyde3-phosphate => CO2 + 1-deoxy-D-xylulose5-phosphate in the cytosol. 1-Deoxy-D-xylulose-5-phosphate pyruvate-lyase (carboxylating) (EC 2.2.1.7), encoded by SGB_006__k141_11179_3. KEGG R05636; MetaNetX MNXR97831.
- 1-deoxy-D-xylulose5-phosphate + C-terminal Gly-NH-CH(2)-C(O)SH residue + Iminoglycine => 2 H2O + C-terminal Gly-Gly residue + (2R,5Z)-4-methyl-5-[2-(phosphonatooxy)ethylidene]-2,5-dihydro-1,3-thiazole-2-carboxylate in the cytosol. thiazole synthase (EC 2.8.1.10), encoded by SGB_006__k141_26031_1.
- ATP + C-terminal Gly-Gly residue => PPi + Adenylated-ThiS-Proteins in the cytosol. ATP:[ThiS] adenylyltransferase (EC 2.7.7.73), no gene assigned.
- 2 Reducedferredoxin + a ThiI persulfide + Adenylated-ThiS-Proteins => AMP + 2 Oxidizedferredoxin + a [ThiI sulfur-carrier protein]-L-cysteine + C-terminal Gly-NH-CH(2)-C(O)SH residue in the cytosol. RXN-9788 (EC 2.8.1.7), encoded by SGB_006__k141_1480_2 or SGB_006__k141_44024_5.
- L-Cysteine + a [ThiI sulfur-carrier protein]-L-cysteine => L-Alanine + a ThiI persulfide in the cytosol. RXN-9787 (EC 2.8.1.7), encoded by SGB_006__k141_1480_2 or SGB_006__k141_44024_5.
- NADPH + S-Adenosyl-L-methionine + L-Tyrosine => H+ + NADP + L-Methionine + 5'-Deoxyadenosine + Iminoglycine + p-Cresol in the cytosol. 2-iminoacetate synthase (EC 4.1.99.19), encoded by SGB_006__k141_56622_2.

Genes: SGB_006__k141_11179_3, SGB_006__k141_1480_2, SGB_006__k141_44024_5, SGB_006__k141_26031_1, SGB_006__k141_56622_2

Subsystem: THIAZOLE-SYN-GS1